Chondroitin / heparan sulfate biosynthesis in Homo sapiens
Subsystem of ecModel_batch (SysBioChalmers/EnzymeConstrained_humanModels), a genome-scale metabolic model of Homo sapiens. It holds 114 reactions and 29 genes.

1. (No1)
   L-serine [endoplasmic reticulum] + UDP-xylose [endoplasmic reticulum] + 0.0076523 prot_Q9H1B5 [extracellular] => H+ [endoplasmic reticulum] + UDP [endoplasmic reticulum] + Xyl-L-Ser [endoplasmic reticulum]
   Genes: XYLT2

2. (No1)
   UDP-galactose [Golgi apparatus] + Xyl-L-Ser [Golgi apparatus] + 5.4616e-08 prot_Q9UBV7 [extracellular] => Gal-Xyl-L-Ser [Golgi apparatus] + H+ [Golgi apparatus] + UDP [Golgi apparatus]
   Genes: B4GALT7

3. (No1)
   Gal-Xyl-L-Ser [Golgi apparatus] + UDP-galactose [Golgi apparatus] + 5.4616e-08 prot_Q96L58 [extracellular] => Gal2-Xyl-L-Ser [Golgi apparatus] + H+ [Golgi apparatus] + UDP [Golgi apparatus]
   Genes: B3GALT6

4. (No1)
   Gal2-Xyl-L-Ser [Golgi apparatus] + UDP-glucuronate [Golgi apparatus] + 0.00013072 prot_O94766 [extracellular] => 3-beta-D-glucuronosyl-3-beta-D-galactosyl-4-beta-D-galactosyl-O-beta-D-xylosylprotein [Golgi apparatus] + H+ [Golgi apparatus] + UDP [Golgi apparatus]
   Genes: B3GAT3

5. (arm)
   3-beta-D-glucuronosyl-3-beta-D-galactosyl-4-beta-D-galactosyl-O-beta-D-xylosylprotein + UDP-N-acetyl-D-galactosamine => pmet_HMR_7206  (Golgi apparatus)
   Genes: CSGALNACT1 or CSGALNACT2

6. (No1)
   pmet_HMR_7206 [Golgi apparatus] + 8.0051e-05 prot_Q8TDX6 [extracellular] => chondroitin sulfate precursor (GalNAc-GlcA-(Gal)2-Xyl-L-Ser (protein)) [Golgi apparatus] + H+ [Golgi apparatus] + UDP [Golgi apparatus]
   Genes: CSGALNACT1

7. (arm)
   chondroitin sulfate precursor (GalNAc-GlcA-(Gal)2-Xyl-L-Ser (protein)) + 2 PAPS => pmet_HMR_7491  (Golgi apparatus)
   Genes: CHST12 or CHST14 or CHST11

8. (No1)
   pmet_HMR_7491 [Golgi apparatus] + 55.5556 prot_Q9NRB3 [extracellular] => chondroitin sulfate A (GalNAc4S-GlcA), B (IdoA2S-GalNAc4S), and E (GalNAc4,6diS-GlcA), precursor 1 [Golgi apparatus] + 2 H+ [Golgi apparatus] + 2 PAP [Golgi apparatus]
   Genes: CHST12

9. (No1)
   chondroitin sulfate A (GalNAc4S-GlcA), B (IdoA2S-GalNAc4S), and E (GalNAc4,6diS-GlcA), precursor 1 [Golgi apparatus] + 2 PAPS [Golgi apparatus] + 1.0769 prot_Q9NS84 [extracellular] => chondroitin sulfate E (GalNAc4,6diS-GlcA), precursor 2 [Golgi apparatus] + 2 H+ [Golgi apparatus] + 2 PAP [Golgi apparatus]
   Genes: CHST7

10. (arm)
   chondroitin sulfate E (GalNAc4,6diS-GlcA), precursor 2 + UDP-glucuronate => pmet_HMR_7493  (Golgi apparatus)
   Genes: CHPF2 or CHPF or CHSY1

11. (No1)
   pmet_HMR_7493 [Golgi apparatus] + 5.0875e-08 prot_Q9P2E5 [extracellular] => chondroitin sulfate E (GalNAc4,6diS-GlcA), precursor 3 [Golgi apparatus] + H+ [Golgi apparatus] + UDP [Golgi apparatus]
   Genes: CHPF2

12. (arm)
   chondroitin sulfate E (GalNAc4,6diS-GlcA), precursor 3 + UDP-N-acetylglucosamine => pmet_HMR_7494  (Golgi apparatus)
   Genes: CHPF or CHSY1 or CSGALNACT1 or CSGALNACT2

13. (No1)
   0.002451 prot_Q8IZ52 [extracellular] + pmet_HMR_7494 [Golgi apparatus] => chondroitin sulfate E (GalNAc4,6diS-GlcA), precursor 4 [Golgi apparatus] + H+ [Golgi apparatus] + UDP [Golgi apparatus]
   Genes: CHPF

14. (arm)
   chondroitin sulfate E (GalNAc4,6diS-GlcA), precursor 4 + PAPS => pmet_HMR_7551  (Golgi apparatus)
   Genes: CHST12 or CHST14 or CHST11

15. (No1)
   55.5556 prot_Q9NRB3 [extracellular] + pmet_HMR_7551 [Golgi apparatus] => chondroitin sulfate E (GalNAc4,6diS-GlcA), precursor 5a [Golgi apparatus] + H+ [Golgi apparatus] + PAP [Golgi apparatus]
   Genes: CHST12

16. (No1)
   chondroitin sulfate E (GalNAc4,6diS-GlcA), precursor 5a [Golgi apparatus] + PAPS [Golgi apparatus] + 1.0769 prot_Q9NS84 [extracellular] => chondroitin sulfate E (GalNAc4,6diS-GlcA) proteoglycan [Golgi apparatus] + H+ [Golgi apparatus] + PAP [Golgi apparatus]
   Genes: CHST7

17. (No2)
   0.00053419 prot_Q8NCH0 [extracellular] + pmet_HMR_7551 [Golgi apparatus] => chondroitin sulfate E (GalNAc4,6diS-GlcA), precursor 5a [Golgi apparatus] + H+ [Golgi apparatus] + PAP [Golgi apparatus]
   Genes: CHST14

18. (No3)
   55.5556 prot_Q9NPF2 [extracellular] + pmet_HMR_7551 [Golgi apparatus] => chondroitin sulfate E (GalNAc4,6diS-GlcA), precursor 5a [Golgi apparatus] + H+ [Golgi apparatus] + PAP [Golgi apparatus]
   Genes: CHST11

19. (arm)
   chondroitin sulfate E (GalNAc4,6diS-GlcA), precursor 4 + PAPS => pmet_HMR_7552  (Golgi apparatus)
   Genes: CHST3 or CHST7 or CHST15

20. (No1)
   1.0769 prot_Q7LGC8 [extracellular] + pmet_HMR_7552 [Golgi apparatus] => chondroitin sulfate E (GalNAc4,6diS-GlcA), precursor 5b [Golgi apparatus] + H+ [Golgi apparatus] + PAP [Golgi apparatus]
   Genes: CHST3

21. (No2)
   1.0769 prot_Q9NS84 [extracellular] + pmet_HMR_7552 [Golgi apparatus] => chondroitin sulfate E (GalNAc4,6diS-GlcA), precursor 5b [Golgi apparatus] + H+ [Golgi apparatus] + PAP [Golgi apparatus]
   Genes: CHST7

22. (No3)
   0.00053419 prot_Q7LFX5 [extracellular] + pmet_HMR_7552 [Golgi apparatus] => chondroitin sulfate E (GalNAc4,6diS-GlcA), precursor 5b [Golgi apparatus] + H+ [Golgi apparatus] + PAP [Golgi apparatus]
   Genes: CHST15

23. (No2)
   0.002451 prot_Q86X52 [extracellular] + pmet_HMR_7494 [Golgi apparatus] => chondroitin sulfate E (GalNAc4,6diS-GlcA), precursor 4 [Golgi apparatus] + H+ [Golgi apparatus] + UDP [Golgi apparatus]
   Genes: CHSY1

24. (No3)
   0.00029869 prot_Q8TDX6 [extracellular] + pmet_HMR_7494 [Golgi apparatus] => chondroitin sulfate E (GalNAc4,6diS-GlcA), precursor 4 [Golgi apparatus] + H+ [Golgi apparatus] + UDP [Golgi apparatus]
   Genes: CSGALNACT1

25. (No4)
   0.00029869 prot_Q8N6G5 [extracellular] + pmet_HMR_7494 [Golgi apparatus] => chondroitin sulfate E (GalNAc4,6diS-GlcA), precursor 4 [Golgi apparatus] + H+ [Golgi apparatus] + UDP [Golgi apparatus]
   Genes: CSGALNACT2

26. (No2)
   pmet_HMR_7493 [Golgi apparatus] + 0.002451 prot_Q8IZ52 [extracellular] => chondroitin sulfate E (GalNAc4,6diS-GlcA), precursor 3 [Golgi apparatus] + H+ [Golgi apparatus] + UDP [Golgi apparatus]
   Genes: CHPF

27. (No3)
   pmet_HMR_7493 [Golgi apparatus] + 0.002451 prot_Q86X52 [extracellular] => chondroitin sulfate E (GalNAc4,6diS-GlcA), precursor 3 [Golgi apparatus] + H+ [Golgi apparatus] + UDP [Golgi apparatus]
   Genes: CHSY1

28. (arm)
   chondroitin sulfate A (GalNAc4S-GlcA), B (IdoA2S-GalNAc4S), and E (GalNAc4,6diS-GlcA), precursor 1 + UDP-glucuronate => pmet_HMR_7495  (Golgi apparatus)
   Genes: CHPF2 or CHPF or CHSY1

29. (No1)
   5.0875e-08 prot_Q9P2E5 [extracellular] + pmet_HMR_7495 [Golgi apparatus] => chondroitin sulfate A (GalNAc4S-GlcA) and B (IdoA2S-GalNAc4S), precursor 2 [Golgi apparatus] + H+ [Golgi apparatus] + UDP [Golgi apparatus]
   Genes: CHPF2

30. (arm)
   chondroitin sulfate A (GalNAc4S-GlcA) and B (IdoA2S-GalNAc4S), precursor 2 + UDP-N-acetylglucosamine => pmet_HMR_7496  (Golgi apparatus)
   Genes: CHPF or CHSY1 or CSGALNACT1 or CSGALNACT2

31. (No1)
   0.002451 prot_Q8IZ52 [extracellular] + pmet_HMR_7496 [Golgi apparatus] => chondroitin sulfate A (GalNAc4S-GlcA) and B (IdoA2S-GalNAc4S), precursor 3 [Golgi apparatus] + H+ [Golgi apparatus] + UDP [Golgi apparatus]
   Genes: CHPF

32. HMR_7497
   chondroitin sulfate A (GalNAc4S-GlcA) and B (IdoA2S-GalNAc4S), precursor 3 => chondroitin sulfate B (IdoA2S-GalNAc4S), precursor 4  (Golgi apparatus)

33. (arm)
   chondroitin sulfate B (IdoA2S-GalNAc4S), precursor 4 + PAPS => pmet_HMR_7509  (Golgi apparatus)
   Genes: CHST12 or CHST14 or CHST11

34. (No1)
   55.5556 prot_Q9NRB3 [extracellular] + pmet_HMR_7509 [Golgi apparatus] => chondroitin sulfate B (IdoA2S-GalNAc4s), precursor 5 [Golgi apparatus] + H+ [Golgi apparatus] + PAP [Golgi apparatus]
   Genes: CHST12

35. (arm)
   chondroitin sulfate B (IdoA2S-GalNAc4s), precursor 5 + PAPS => pmet_HMR_7510  (Golgi apparatus)
   Genes: DSE or UST

36. (No1)
   pmet_HMR_7510 [Golgi apparatus] + 2.3148e-08 prot_Q9UL01 [extracellular] => chondroitin sulfate B - dermatan sulfate (IdoA2S-GalNAc4S) proteoglycan [Golgi apparatus] + H+ [Golgi apparatus] + PAP [Golgi apparatus]
   Genes: DSE

37. (No2)
   0.00053419 prot_Q9Y2C2 [extracellular] + pmet_HMR_7510 [Golgi apparatus] => chondroitin sulfate B - dermatan sulfate (IdoA2S-GalNAc4S) proteoglycan [Golgi apparatus] + H+ [Golgi apparatus] + PAP [Golgi apparatus]
   Genes: UST

38. (No2)
   0.00053419 prot_Q8NCH0 [extracellular] + pmet_HMR_7509 [Golgi apparatus] => chondroitin sulfate B (IdoA2S-GalNAc4s), precursor 5 [Golgi apparatus] + H+ [Golgi apparatus] + PAP [Golgi apparatus]
   Genes: CHST14

39. (No3)
   55.5556 prot_Q9NPF2 [extracellular] + pmet_HMR_7509 [Golgi apparatus] => chondroitin sulfate B (IdoA2S-GalNAc4s), precursor 5 [Golgi apparatus] + H+ [Golgi apparatus] + PAP [Golgi apparatus]
   Genes: CHST11

40. (arm)
   chondroitin sulfate A (GalNAc4S-GlcA) and B (IdoA2S-GalNAc4S), precursor 3 + PAPS => pmet_HMR_7498  (Golgi apparatus)
   Genes: CHST12 or CHST14 or CHST11

41. (No1)
   55.5556 prot_Q9NRB3 [extracellular] + pmet_HMR_7498 [Golgi apparatus] => chondroitin sulfate A (GalNAc4S-GlcA) proteoglycan [Golgi apparatus] + H+ [Golgi apparatus] + PAP [Golgi apparatus]
   Genes: CHST12

42. (No2)
   0.00053419 prot_Q8NCH0 [extracellular] + pmet_HMR_7498 [Golgi apparatus] => chondroitin sulfate A (GalNAc4S-GlcA) proteoglycan [Golgi apparatus] + H+ [Golgi apparatus] + PAP [Golgi apparatus]
   Genes: CHST14

43. (No3)
   55.5556 prot_Q9NPF2 [extracellular] + pmet_HMR_7498 [Golgi apparatus] => chondroitin sulfate A (GalNAc4S-GlcA) proteoglycan [Golgi apparatus] + H+ [Golgi apparatus] + PAP [Golgi apparatus]
   Genes: CHST11

44. (No2)
   0.002451 prot_Q86X52 [extracellular] + pmet_HMR_7496 [Golgi apparatus] => chondroitin sulfate A (GalNAc4S-GlcA) and B (IdoA2S-GalNAc4S), precursor 3 [Golgi apparatus] + H+ [Golgi apparatus] + UDP [Golgi apparatus]
   Genes: CHSY1

45. (No3)
   0.00029869 prot_Q8TDX6 [extracellular] + pmet_HMR_7496 [Golgi apparatus] => chondroitin sulfate A (GalNAc4S-GlcA) and B (IdoA2S-GalNAc4S), precursor 3 [Golgi apparatus] + H+ [Golgi apparatus] + UDP [Golgi apparatus]
   Genes: CSGALNACT1

46. (No4)
   0.00029869 prot_Q8N6G5 [extracellular] + pmet_HMR_7496 [Golgi apparatus] => chondroitin sulfate A (GalNAc4S-GlcA) and B (IdoA2S-GalNAc4S), precursor 3 [Golgi apparatus] + H+ [Golgi apparatus] + UDP [Golgi apparatus]
   Genes: CSGALNACT2

47. (No2)
   0.002451 prot_Q8IZ52 [extracellular] + pmet_HMR_7495 [Golgi apparatus] => chondroitin sulfate A (GalNAc4S-GlcA) and B (IdoA2S-GalNAc4S), precursor 2 [Golgi apparatus] + H+ [Golgi apparatus] + UDP [Golgi apparatus]
   Genes: CHPF

48. (No3)
   0.002451 prot_Q86X52 [extracellular] + pmet_HMR_7495 [Golgi apparatus] => chondroitin sulfate A (GalNAc4S-GlcA) and B (IdoA2S-GalNAc4S), precursor 2 [Golgi apparatus] + H+ [Golgi apparatus] + UDP [Golgi apparatus]
   Genes: CHSY1

49. (No2)
   pmet_HMR_7491 [Golgi apparatus] + 0.00053419 prot_Q8NCH0 [extracellular] => chondroitin sulfate A (GalNAc4S-GlcA), B (IdoA2S-GalNAc4S), and E (GalNAc4,6diS-GlcA), precursor 1 [Golgi apparatus] + 2 H+ [Golgi apparatus] + 2 PAP [Golgi apparatus]
   Genes: CHST14

50. (No3)
   pmet_HMR_7491 [Golgi apparatus] + 55.5556 prot_Q9NPF2 [extracellular] => chondroitin sulfate A (GalNAc4S-GlcA), B (IdoA2S-GalNAc4S), and E (GalNAc4,6diS-GlcA), precursor 1 [Golgi apparatus] + 2 H+ [Golgi apparatus] + 2 PAP [Golgi apparatus]
   Genes: CHST11

51. (arm)
   chondroitin sulfate precursor (GalNAc-GlcA-(Gal)2-Xyl-L-Ser (protein)) + 2 PAPS => pmet_HMR_7519  (Golgi apparatus)
   Genes: CHST3 or CHST7 or CHST15

52. (No1)
   pmet_HMR_7519 [Golgi apparatus] + 1.0769 prot_Q7LGC8 [extracellular] => chondroitin sulfate C (GalNAc6S-GlcA) and D (GlcNAc6S-GlcA2S), precursor 1 [Golgi apparatus] + 2 H+ [Golgi apparatus] + 2 PAP [Golgi apparatus]
   Genes: CHST3

53. (arm)
   chondroitin sulfate C (GalNAc6S-GlcA) and D (GlcNAc6S-GlcA2S), precursor 1 + UDP-glucuronate => pmet_HMR_7520  (Golgi apparatus)
   Genes: CHPF2 or CHPF or CHSY1

54. (No1)
   5.0875e-08 prot_Q9P2E5 [extracellular] + pmet_HMR_7520 [Golgi apparatus] => chondroitin sulfate C (GalNAc6S-GlcA), precursor 2 [Golgi apparatus] + H+ [Golgi apparatus] + UDP [Golgi apparatus]
   Genes: CHPF2

55. (arm)
   chondroitin sulfate C (GalNAc6S-GlcA), precursor 2 + UDP-N-acetylglucosamine => pmet_HMR_7521  (Golgi apparatus)
   Genes: CHPF or CHSY1 or CSGALNACT1 or CSGALNACT2

56. (No1)
   0.002451 prot_Q8IZ52 [extracellular] + pmet_HMR_7521 [Golgi apparatus] => chondroitin sulfate C (GalNAc6S-GlcA), precursor 3 [Golgi apparatus] + H+ [Golgi apparatus] + UDP [Golgi apparatus]
   Genes: CHPF

57. (arm)
   chondroitin sulfate C (GalNAc6S-GlcA), precursor 3 + PAPS => pmet_HMR_7522  (Golgi apparatus)
   Genes: CHST3 or CHST7 or CHST15

58. (No1)
   1.0769 prot_Q7LGC8 [extracellular] + pmet_HMR_7522 [Golgi apparatus] => chondroitin sulfate C (GalNAc6S-GlcA) proteoglycan [Golgi apparatus] + H+ [Golgi apparatus] + PAP [Golgi apparatus]
   Genes: CHST3

59. (No2)
   1.0769 prot_Q9NS84 [extracellular] + pmet_HMR_7522 [Golgi apparatus] => chondroitin sulfate C (GalNAc6S-GlcA) proteoglycan [Golgi apparatus] + H+ [Golgi apparatus] + PAP [Golgi apparatus]
   Genes: CHST7

60. (No3)
   0.00053419 prot_Q7LFX5 [extracellular] + pmet_HMR_7522 [Golgi apparatus] => chondroitin sulfate C (GalNAc6S-GlcA) proteoglycan [Golgi apparatus] + H+ [Golgi apparatus] + PAP [Golgi apparatus]
   Genes: CHST15

61. (No2)
   0.002451 prot_Q86X52 [extracellular] + pmet_HMR_7521 [Golgi apparatus] => chondroitin sulfate C (GalNAc6S-GlcA), precursor 3 [Golgi apparatus] + H+ [Golgi apparatus] + UDP [Golgi apparatus]
   Genes: CHSY1

62. (No3)
   0.00029869 prot_Q8TDX6 [extracellular] + pmet_HMR_7521 [Golgi apparatus] => chondroitin sulfate C (GalNAc6S-GlcA), precursor 3 [Golgi apparatus] + H+ [Golgi apparatus] + UDP [Golgi apparatus]
   Genes: CSGALNACT1

63. (No4)
   0.00029869 prot_Q8N6G5 [extracellular] + pmet_HMR_7521 [Golgi apparatus] => chondroitin sulfate C (GalNAc6S-GlcA), precursor 3 [Golgi apparatus] + H+ [Golgi apparatus] + UDP [Golgi apparatus]
   Genes: CSGALNACT2

64. (No2)
   0.002451 prot_Q8IZ52 [extracellular] + pmet_HMR_7520 [Golgi apparatus] => chondroitin sulfate C (GalNAc6S-GlcA), precursor 2 [Golgi apparatus] + H+ [Golgi apparatus] + UDP [Golgi apparatus]
   Genes: CHPF

65. (No3)
   0.002451 prot_Q86X52 [extracellular] + pmet_HMR_7520 [Golgi apparatus] => chondroitin sulfate C (GalNAc6S-GlcA), precursor 2 [Golgi apparatus] + H+ [Golgi apparatus] + UDP [Golgi apparatus]
   Genes: CHSY1

66. (No1)
   chondroitin sulfate C (GalNAc6S-GlcA) and D (GlcNAc6S-GlcA2S), precursor 1 [Golgi apparatus] + PAPS [Golgi apparatus] + 0.00053419 prot_Q9Y2C2 [extracellular] => chondroitin sulfate D (GlcNAc6S-GlcA2S) precursor 2 [Golgi apparatus] + H+ [Golgi apparatus] + PAP [Golgi apparatus]
   Genes: UST

67. (arm)
   chondroitin sulfate D (GlcNAc6S-GlcA2S) precursor 2 + UDP-glucuronate => pmet_HMR_7535  (Golgi apparatus)
   Genes: CHPF2 or CHPF or CHSY1

68. (No1)
   5.0875e-08 prot_Q9P2E5 [extracellular] + pmet_HMR_7535 [Golgi apparatus] => chondroitin sulfate D (GlcNAc6S-GlcA2S), precursor 3 [Golgi apparatus] + H+ [Golgi apparatus] + UDP [Golgi apparatus]
   Genes: CHPF2

69. (arm)
   chondroitin sulfate D (GlcNAc6S-GlcA2S), precursor 3 + UDP-N-acetylglucosamine => pmet_HMR_7536  (Golgi apparatus)
   Genes: CHPF or CHSY1 or CSGALNACT1 or CSGALNACT2

70. (No1)
   0.002451 prot_Q8IZ52 [extracellular] + pmet_HMR_7536 [Golgi apparatus] => chondroitin sulfate D (GlcNAc6S-GlcA2S), precursor 4 [Golgi apparatus] + H+ [Golgi apparatus] + UDP [Golgi apparatus]
   Genes: CHPF

71. (arm)
   chondroitin sulfate D (GlcNAc6S-GlcA2S), precursor 4 + PAPS => pmet_HMR_7537  (Golgi apparatus)
   Genes: CHST3 or CHST7 or CHST15

72. (No1)
   1.0769 prot_Q7LGC8 [extracellular] + pmet_HMR_7537 [Golgi apparatus] => chondroitin sulfate D (GlcNAc6S-GlcA2S), precursor 5 [Golgi apparatus] + H+ [Golgi apparatus] + PAP [Golgi apparatus]
   Genes: CHST3

73. (No1)
   chondroitin sulfate D (GlcNAc6S-GlcA2S), precursor 5 [Golgi apparatus] + PAPS [Golgi apparatus] + 0.00053419 prot_Q9Y2C2 [extracellular] => chondroitin sulfate D (GlcNAc6S-GlcA2S) proteoglycan [Golgi apparatus] + H+ [Golgi apparatus] + PAP [Golgi apparatus]
   Genes: UST

74. (No2)
   1.0769 prot_Q9NS84 [extracellular] + pmet_HMR_7537 [Golgi apparatus] => chondroitin sulfate D (GlcNAc6S-GlcA2S), precursor 5 [Golgi apparatus] + H+ [Golgi apparatus] + PAP [Golgi apparatus]
   Genes: CHST7

75. (No3)
   0.00053419 prot_Q7LFX5 [extracellular] + pmet_HMR_7537 [Golgi apparatus] => chondroitin sulfate D (GlcNAc6S-GlcA2S), precursor 5 [Golgi apparatus] + H+ [Golgi apparatus] + PAP [Golgi apparatus]
   Genes: CHST15

76. (No2)
   0.002451 prot_Q86X52 [extracellular] + pmet_HMR_7536 [Golgi apparatus] => chondroitin sulfate D (GlcNAc6S-GlcA2S), precursor 4 [Golgi apparatus] + H+ [Golgi apparatus] + UDP [Golgi apparatus]
   Genes: CHSY1

77. (No3)
   0.00029869 prot_Q8TDX6 [extracellular] + pmet_HMR_7536 [Golgi apparatus] => chondroitin sulfate D (GlcNAc6S-GlcA2S), precursor 4 [Golgi apparatus] + H+ [Golgi apparatus] + UDP [Golgi apparatus]
   Genes: CSGALNACT1

78. (No4)
   0.00029869 prot_Q8N6G5 [extracellular] + pmet_HMR_7536 [Golgi apparatus] => chondroitin sulfate D (GlcNAc6S-GlcA2S), precursor 4 [Golgi apparatus] + H+ [Golgi apparatus] + UDP [Golgi apparatus]
   Genes: CSGALNACT2

79. (No2)
   0.002451 prot_Q8IZ52 [extracellular] + pmet_HMR_7535 [Golgi apparatus] => chondroitin sulfate D (GlcNAc6S-GlcA2S), precursor 3 [Golgi apparatus] + H+ [Golgi apparatus] + UDP [Golgi apparatus]
   Genes: CHPF

80. (No3)
   0.002451 prot_Q86X52 [extracellular] + pmet_HMR_7535 [Golgi apparatus] => chondroitin sulfate D (GlcNAc6S-GlcA2S), precursor 3 [Golgi apparatus] + H+ [Golgi apparatus] + UDP [Golgi apparatus]
   Genes: CHSY1

81. (No2)
   1.0769 prot_Q9NS84 [extracellular] + pmet_HMR_7519 [Golgi apparatus] => chondroitin sulfate C (GalNAc6S-GlcA) and D (GlcNAc6S-GlcA2S), precursor 1 [Golgi apparatus] + 2 H+ [Golgi apparatus] + 2 PAP [Golgi apparatus]
   Genes: CHST7

82. (No3)
   pmet_HMR_7519 [Golgi apparatus] + 0.00053419 prot_Q7LFX5 [extracellular] => chondroitin sulfate C (GalNAc6S-GlcA) and D (GlcNAc6S-GlcA2S), precursor 1 [Golgi apparatus] + 2 H+ [Golgi apparatus] + 2 PAP [Golgi apparatus]
   Genes: CHST15

83. (No2)
   pmet_HMR_7206 [Golgi apparatus] + 8.0051e-05 prot_Q8N6G5 [extracellular] => chondroitin sulfate precursor (GalNAc-GlcA-(Gal)2-Xyl-L-Ser (protein)) [Golgi apparatus] + H+ [Golgi apparatus] + UDP [Golgi apparatus]
   Genes: CSGALNACT2

84. (arm)
   3-beta-D-glucuronosyl-3-beta-D-galactosyl-4-beta-D-galactosyl-O-beta-D-xylosylprotein + UDP-N-acetylglucosamine => pmet_HMR_7207  (Golgi apparatus)
   Genes: EXTL3 or EXTL2

85. (No1)
   pmet_HMR_7207 [Golgi apparatus] + 0.00029869 prot_O43909 [extracellular] => H+ [Golgi apparatus] + heparan sulfate, precursor 1 [Golgi apparatus] + UDP [Golgi apparatus]
   Genes: EXTL3

86. (No1)
   heparan sulfate, precursor 1 [Golgi apparatus] + UDP-glucuronate [Golgi apparatus] + 5.0875e-08 prot_Q16394 [extracellular] + 5.0875e-08 prot_Q93063 [extracellular] => H+ [Golgi apparatus] + heparan sulfate, precursor 2 [Golgi apparatus] + UDP [Golgi apparatus]
   Genes: EXT2 and EXT1

87. (arm)
   heparan sulfate, precursor 2 + UDP-N-acetylglucosamine => pmet_HMR_7209  (Golgi apparatus)
   Genes: (EXT2 and EXT1) or EXTL3

88. (No1)
   0.00029869 prot_Q16394 [extracellular] + 0.00029869 prot_Q93063 [extracellular] + pmet_HMR_7209 [Golgi apparatus] => H+ [Golgi apparatus] + heparan sulfate, precursor 3 [Golgi apparatus] + UDP [Golgi apparatus]
   Genes: EXT2 and EXT1

89. (No1)
   heparan sulfate, precursor 3 [Golgi apparatus] + UDP-glucuronate [Golgi apparatus] + 5.0875e-08 prot_Q16394 [extracellular] + 5.0875e-08 prot_Q93063 [extracellular] => H+ [Golgi apparatus] + heparan sulfate, precursor 4 [Golgi apparatus] + UDP [Golgi apparatus]
   Genes: EXT2 and EXT1

90. (arm)
   heparan sulfate, precursor 4 + UDP-N-acetylglucosamine => pmet_HMR_7211  (Golgi apparatus)
   Genes: (EXT2 and EXT1) or EXTL3

91. (No1)
   0.00029869 prot_Q16394 [extracellular] + 0.00029869 prot_Q93063 [extracellular] + pmet_HMR_7211 [Golgi apparatus] => H+ [Golgi apparatus] + heparan sulfate, precursor 5 [Golgi apparatus] + UDP [Golgi apparatus]
   Genes: EXT2 and EXT1

92. (No1)
   heparan sulfate, precursor 5 [Golgi apparatus] + UDP-glucuronate [Golgi apparatus] + 5.0875e-08 prot_Q16394 [extracellular] + 5.0875e-08 prot_Q93063 [extracellular] => H+ [Golgi apparatus] + heparan sulfate, precursor 6 [Golgi apparatus] + UDP [Golgi apparatus]
   Genes: EXT2 and EXT1

93. (arm)
   heparan sulfate, precursor 6 + UDP-N-acetylglucosamine => pmet_HMR_7213  (Golgi apparatus)
   Genes: (EXT2 and EXT1) or EXTL3

94. (No1)
   0.00029869 prot_Q16394 [extracellular] + 0.00029869 prot_Q93063 [extracellular] + pmet_HMR_7213 [Golgi apparatus] => H+ [Golgi apparatus] + heparan sulfate, precursor 7 [Golgi apparatus] + UDP [Golgi apparatus]
   Genes: EXT2 and EXT1

95. (No1)
   heparan sulfate, precursor 7 [Golgi apparatus] + UDP-glucuronate [Golgi apparatus] + 5.0875e-08 prot_Q16394 [extracellular] + 5.0875e-08 prot_Q93063 [extracellular] => H+ [Golgi apparatus] + heparan sulfate, precursor 8 [Golgi apparatus] + UDP [Golgi apparatus]
   Genes: EXT2 and EXT1

96. (arm)
   heparan sulfate, precursor 8 + UDP-N-acetylglucosamine => pmet_HMR_7215  (Golgi apparatus)
   Genes: (EXT2 and EXT1) or EXTL3

97. (No1)
   0.00029869 prot_Q16394 [extracellular] + 0.00029869 prot_Q93063 [extracellular] + pmet_HMR_7215 [Golgi apparatus] => H+ [Golgi apparatus] + heparan sulfate, precursor 9 [Golgi apparatus] + UDP [Golgi apparatus]
   Genes: EXT2 and EXT1

98. (arm)
   4 H2O + heparan sulfate, precursor 9 + 4 PAPS => pmet_HMR_7216  (Golgi apparatus)
   Genes: NDST1 or NDST2

99. (No1)
   8.8113e-05 prot_P52848 [extracellular] + pmet_HMR_7216 [Golgi apparatus] => 4 acetate [Golgi apparatus] + 4 H+ [Golgi apparatus] + heparan sulfate, precursor 10 [Golgi apparatus] + 4 PAP [Golgi apparatus]
   Genes: NDST1

100. (No1)
   heparan sulfate, precursor 10 [Golgi apparatus] + 4.4803e-07 prot_O94923 [extracellular] => heparan sulfate, precursor 11 [Golgi apparatus]
   Genes: GLCE

101. (No1)
   heparan sulfate, precursor 11 [Golgi apparatus] + 2 PAPS [Golgi apparatus] + 0.00053419 prot_Q7LGA3 [extracellular] => 2 H+ [Golgi apparatus] + heparan sulfate, precursor 12 [Golgi apparatus] + 2 PAP [Golgi apparatus]
   Genes: HS2ST1

102. (No1)
   heparan sulfate, precursor 12 [Golgi apparatus] + 3 PAPS [Golgi apparatus] + 0.00053419 prot_O60243 [extracellular] => 3 H+ [Golgi apparatus] + heparan sulfate, precursor 13 [Golgi apparatus] + 3 PAP [Golgi apparatus]
   Genes: HS6ST1

103. (No1)
   heparan sulfate, precursor 13 [Golgi apparatus] + PAPS [Golgi apparatus] + 0.00053419 prot_O14792 [extracellular] => H+ [Golgi apparatus] + heparan sulfate, precursor 14 [Golgi apparatus] + PAP [Golgi apparatus]
   Genes: HS3ST1

104. (No1)
   heparan sulfate, precursor 14 [Golgi apparatus] + PAPS [Golgi apparatus] + 0.00053419 prot_Q9Y278 [extracellular] => H+ [Golgi apparatus] + heparan sulfate, precursor 15 [Golgi apparatus] + PAP [Golgi apparatus]
   Genes: HS3ST2

105. (arm)
   heparan sulfate, precursor 15 + PAPS => pmet_HMR_7222  (Golgi apparatus)
   Genes: HS3ST1 or HS3ST3B1

106. (No1)
   0.00053419 prot_O14792 [extracellular] + pmet_HMR_7222 [Golgi apparatus] => H+ [Golgi apparatus] + heparan sulfate proteoglycan [Golgi apparatus] + PAP [Golgi apparatus]
   Genes: HS3ST1

107. HMR_10022
   heparan sulfate proteoglycan => 3-beta-D-glucuronosyl-3-beta-D-galactosyl-4-beta-D-galactosyl-O-beta-D-xylosylprotein + heparan sulfate  (Golgi apparatus)

108. (No2)
   pmet_HMR_7222 [Golgi apparatus] + 0.00053419 prot_Q9Y662 [extracellular] => H+ [Golgi apparatus] + heparan sulfate proteoglycan [Golgi apparatus] + PAP [Golgi apparatus]
   Genes: HS3ST3B1

109. (No2)
   8.8113e-05 prot_P52849 [extracellular] + pmet_HMR_7216 [Golgi apparatus] => 4 acetate [Golgi apparatus] + 4 H+ [Golgi apparatus] + heparan sulfate, precursor 10 [Golgi apparatus] + 4 PAP [Golgi apparatus]
   Genes: NDST2

110. (No2)
   0.00029869 prot_O43909 [extracellular] + pmet_HMR_7215 [Golgi apparatus] => H+ [Golgi apparatus] + heparan sulfate, precursor 9 [Golgi apparatus] + UDP [Golgi apparatus]
   Genes: EXTL3

111. (No2)
   0.00029869 prot_O43909 [extracellular] + pmet_HMR_7213 [Golgi apparatus] => H+ [Golgi apparatus] + heparan sulfate, precursor 7 [Golgi apparatus] + UDP [Golgi apparatus]
   Genes: EXTL3

112. (No2)
   0.00029869 prot_O43909 [extracellular] + pmet_HMR_7211 [Golgi apparatus] => H+ [Golgi apparatus] + heparan sulfate, precursor 5 [Golgi apparatus] + UDP [Golgi apparatus]
   Genes: EXTL3

113. (No2)
   0.00029869 prot_O43909 [extracellular] + pmet_HMR_7209 [Golgi apparatus] => H+ [Golgi apparatus] + heparan sulfate, precursor 3 [Golgi apparatus] + UDP [Golgi apparatus]
   Genes: EXTL3

114. (No2)
   pmet_HMR_7207 [Golgi apparatus] + 0.00029869 prot_Q9UBQ6 [extracellular] => H+ [Golgi apparatus] + heparan sulfate, precursor 1 [Golgi apparatus] + UDP [Golgi apparatus]
   Genes: EXTL2

Genes: XYLT2, B4GALT7, B3GALT6, B3GAT3, CSGALNACT1, CSGALNACT2, EXTL3, EXTL2, EXT2, EXT1, NDST1, NDST2, GLCE, HS2ST1, HS6ST1, HS3ST1, HS3ST2, HS3ST3B1, CHST12, CHST14, CHST11, CHST7, CHPF2, CHPF, CHSY1, DSE, UST, CHST3, CHST15